Core_model_1_0_0_alpha (Subasree514/Flux_Simulations): TCAcyclevariationIV
Organism: an organism or community that the file does not name
3 reactions.

1. ISOCITDEH-RXN:Isocitrate dehydrogenase (NADP+), EC 1.1.1.42
   NADP + THREO-DS-ISO-CITRATE <=> 2-KETOGLUTARATE + CARBON-DIOXIDE + NADPH  (cytoplasm)

2. ISOCITDEH-RXN:Isocitrate dehydrogenase (NADP+), EC 1.1.1.42
   THREO-DS-ISO-CITRATE + NADP <=> NADPH + CARBON-DIOXIDE + 2-KETOGLUTARATE  (mitochondrion)

3. ISOCITDEH-RXN:Isocitrate dehydrogenase (NADP+), EC 1.1.1.42
   THREO-DS-ISO-CITRATE + NADP <=> CARBON-DIOXIDE + 2-KETOGLUTARATE + NADPH  (peroxisome)